One subsystem of Path2Models BMID000000141447, a genome-scale metabolic model of Clostridium acetobutylicum (strain ATCC 824 / DSM 792 / JCM 1419 / LMG 5710 / VKM B-1787): 6 reactions and 7 genes.
The model assigns no subsystems; reactions are grouped by the KEGG pathway of their KEGG reaction, so a group may be only a fragment of its pathway. Arrows are two-way because the pipeline did not curate directions.

1. 2-polyprenylphenol,NADPH:oxygen oxidoreductase (6-hydroxylating)
   H2O + NADP(+) + 2-Polyprenyl-6-hydroxyphenol <-> H(+) + dioxygen + 2-Polyprenylphenol + NADPH  (intracellular)
   Genes: CA_C0033

2. R04987, EC 1.14.13.-
   3-(all-trans-octaprenyl)benzene-1,2-diol + H2O + NADP(+) <-> H(+) + 2-octaprenylphenol + dioxygen + NADPH  (intracellular)
   Genes: CA_C0033

3. L-tyrosine:2-oxoglutarate aminotransferase, EC 2.6.1.1, 2.6.1.5, 2.6.1.57, 2.6.1.9
   2-oxoglutarate + L-tyrosine zwitterion <-> 3-(4-hydroxyphenyl)pyruvate + L-glutamate  (intracellular)
   Genes: CA_C1001 or CA_C1819 or CA_C2832 or CA_C3031

4. chorismate hydroxymutase, EC 5.4.4.2, 5.4.99.6
   chorismate(2-) <-> isochorismate(2-)  (intracellular)
   Genes: MetaCyc_GJIH_3248_MONOMER

5. Polyisopentenylpyrolinate:4-hydroxybenzoate nonaprenyltransferase, EC 2.5.1.-, 2.5.1.39
   H(+) + diphosphate(3-) + 4-Hydroxy-3-polyprenylbenzoate <-> 4-hydroxybenzoate + all-trans-Polyprenyl diphosphate  (intracellular)
   Genes: CA_C0800

6. all-trans-octaprenyl-diphosphate:4-hydroxybenzoate 3-octaprenyltransferase, EC 2.5.1.-, 2.5.1.39
   4-hydroxybenzoate + all-trans-Octaprenyl diphosphate <-> diphosphate(3-) + 4-hydroxy-3-octaprenylbenzoate  (intracellular)
   Genes: CA_C0800

Subsystem: Ubiquinone and other terpenoid-quinone biosynthesis